One subsystem of Model Exported from COBRA Toolbox (emilpaulitz/PCM), a genome-scale metabolic model of an organism or community that the file does not name: 31 reactions and 15 genes.

1. L-tyrosine:tRNA(Tyr) ligase (AMP-forming), EC 6.1.1.1
   Adenosine 5-triphosphate + L-Tyrosine + tRNA(Tyr) + 0.3495 prot_Q9M876 → Adenosine 5-monophosphate + Diphosphate, Pyrophosphate + L-Tyrosyl-tRNA(Tyr)  (chloroplast)
   Genes: At3g02660
   Note: Imported from aragem model, gpr from Uniprot

2. L-Cysteine:tRNA(Cys) ligase (AMP-forming) (reversible), EC 6.1.1.16
   Adenosine 5-monophosphate + Diphosphate, Pyrophosphate + L-Cysteinyl-tRNA(Cys) + 0.125027 prot_F4IPY2 → Adenosine 5-triphosphate + Cysteine + tRNA(Cys)  (chloroplast)
   Genes: At2g31170

3. L-alanine:tRNA(Ala) ligase (AMP-forming), EC 6.1.1.7
   Adenosine 5-triphosphate + L-Alanine + tRNA(Ala) + 24.9606 prot_Q9FFC7 → Adenosine 5-monophosphate + Diphosphate, Pyrophosphate + L-Alanyl-tRNA  (chloroplast)
   Genes: At5g22800
   Note: Imported from aragem model, gpr from Uniprot

4. L-glutamine:tRNA(Gln) ligase (AMP-forming) (reversible), EC 6.1.1.18
   Adenosine 5-monophosphate + Diphosphate, Pyrophosphate + Glutaminyl-tRNA + 0.447825 prot_standard → Adenosine 5-triphosphate + Glutamine + tRNA(Gln)  (chloroplast)

5. L-arginine:tRNA(Arg) ligase (AMP-forming), EC 6.1.1.19
   Adenosine 5-triphosphate + L-Arginine + tRNA(Arg) + 1.12332 prot_O23247 → Adenosine 5-monophosphate + Diphosphate, Pyrophosphate + L-Arginyl-tRNA(Arg)  (chloroplast)
   Genes: At4g26300
   Note: Imported from aragem model, gpr from Uniprot

6. L-histidine:tRNA(His) ligase (AMP-forming) (reversible), EC 6.1.1.21
   Adenosine 5-monophosphate + Diphosphate, Pyrophosphate + L-Histidyl-tRNA(His) + 0.447825 prot_standard → Adenosine 5-triphosphate + L-Histidine + tRNA(His)  (chloroplast)

7. L-asparagine:tRNA(Asn) ligase (AMP-forming), EC 6.1.1.22
   Adenosine 5-triphosphate + L-Asparagine + tRNA(Asn) + 4.21283 prot_O48593 → Adenosine 5-monophosphate + Diphosphate, Pyrophosphate + L-Asparaginyl-tRNA(Asn)  (chloroplast)
   Genes: At4g17300
   Note: Imported from aragem model, gpr from Uniprot

8. L-Isoleucine:tRNA(Ile) ligase (AMP-forming) (reversible), EC 6.1.1.5
   Adenosine 5-monophosphate + Diphosphate, Pyrophosphate + L-Isoleucyl-tRNA(Ile) + 0.328547 prot_Q8RXK8 → Adenosine 5-triphosphate + L-Isoleucine + tRNA(Ile)  (chloroplast)
   Genes: At5g49030

9. L-Cysteine:tRNA(Cys) ligase (AMP-forming), EC 6.1.1.16
   Adenosine 5-triphosphate + Cysteine + tRNA(Cys) + 0.125027 prot_F4IPY2 → Adenosine 5-monophosphate + Diphosphate, Pyrophosphate + L-Cysteinyl-tRNA(Cys)  (chloroplast)
   Genes: At2g31170

10. L-leucine:tRNA(Leu) ligase (AMP-forming) (reversible), EC 6.1.1.4
   Adenosine 5-monophosphate + Diphosphate, Pyrophosphate + L-Leucyl-tRNA + 0.447825 prot_standard → Adenosine 5-triphosphate + L-Leucine + tRNA(Leu)  (chloroplast)

11. L-glutamate:tRNA(Gln) ligase (AMP-forming), EC 6.1.1.24
   Adenosine 5-triphosphate + Glutamate + tRNA(Gln) + 0.447825 prot_standard → Adenosine 5-monophosphate + Diphosphate, Pyrophosphate + L-Glutamyl-tRNA(Gln)  (chloroplast)
   Note: Evidence and GPR from Uniprot or BRENDA

12. L-Methionine:tRNAMet ligase (AMP-forming) (reversible), EC 6.1.1.10
   Adenosine 5-monophosphate + Diphosphate, Pyrophosphate + L-Methionyl-tRNA + 3.16493 prot_Q9M2T9 → Adenosine 5-triphosphate + L-Methionine + tRNA(Met)  (chloroplast)
   Genes: At3g55400

13. L-glutamine:tRNA(Gln) ligase (AMP-forming), EC 6.1.1.18
   Adenosine 5-triphosphate + Glutamine + tRNA(Gln) + 0.447825 prot_standard → Adenosine 5-monophosphate + Diphosphate, Pyrophosphate + Glutaminyl-tRNA  (chloroplast)

14. L-phenylalanine:tRNA(Ala) ligase (AMP-forming) (reversible), EC 6.1.1.20
   Adenosine 5-monophosphate + Diphosphate, Pyrophosphate + L-Phenylalanyl-tRNA(Phe) + 0.447825 prot_standard → Adenosine 5-triphosphate + tRNA(Phe) + Phenylalanine  (chloroplast)

15. glycine:tRNA(Gly) ligase (AMP-forming), EC 6.1.1.14
   Adenosine 5-triphosphate + Glycine + tRNA(Gly) + 2.09247 prot_Q8L785 → Adenosine 5-monophosphate + Diphosphate, Pyrophosphate + Glycyl-tRNA(Gly)  (chloroplast)
   Genes: At3g48110
   Note: Imported from aragem model, gpr from Uniprot

16. L-threonine:tRNA(Thr) ligase (AMP-forming) (reversible), EC 6.1.1.3
   Adenosine 5-monophosphate + Diphosphate, Pyrophosphate + L-Threonyl-tRNA(Thr) + 0.447825 prot_standard → Adenosine 5-triphosphate + L-Threonine + tRNA(Thr)  (chloroplast)

17. L-histidine:tRNA(His) ligase (AMP-forming), EC 6.1.1.21
   Adenosine 5-triphosphate + L-Histidine + tRNA(His) + 0.447825 prot_standard → Adenosine 5-monophosphate + Diphosphate, Pyrophosphate + L-Histidyl-tRNA(His)  (chloroplast)

18. L-Tryptophan -tRNA(Trp) ligase (AMP-forming) (reversible), EC 6.1.1.2
   Adenosine 5-monophosphate + Diphosphate, Pyrophosphate + L-Tryptophanyl-tRNA(Trp) + 0.513605 prot_Q8RXE9 → Adenosine 5-triphosphate + L-Tryptophan + tRNA(Trp)  (chloroplast)
   Genes: At2g25840

19. L-Isoleucine:tRNA(Ile) ligase (AMP-forming), EC 6.1.1.5
   Adenosine 5-triphosphate + L-Isoleucine + tRNA(Ile) + 1.89827 prot_Q8RXK8 → Adenosine 5-monophosphate + Diphosphate, Pyrophosphate + L-Isoleucyl-tRNA(Ile)  (chloroplast)
   Genes: At5g49030

20. L-Valine:tRNAVal ligase (AMP-forming) (reversible), EC 6.1.1.9
   Adenosine 5-monophosphate + Diphosphate, Pyrophosphate + L-Valyl-tRNA(Val) + 0.602554 prot_F4KE63 → Adenosine 5-triphosphate + L-Valine + tRNA(Val)  (chloroplast)
   Genes: At5g16715

21. L-leucine:tRNA(Leu) ligase (AMP-forming), EC 6.1.1.4
   Adenosine 5-triphosphate + L-Leucine + tRNA(Leu) + 0.447825 prot_standard → Adenosine 5-monophosphate + Diphosphate, Pyrophosphate + L-Leucyl-tRNA  (chloroplast)

22. L-lysine:tRNALys ligase (AMP-forming), EC 6.1.1.6
   Adenosine 5-triphosphate + tRNA(Lys) + Lysine + 0.0849522 prot_Q9LJE2 → Adenosine 5-monophosphate + Diphosphate, Pyrophosphate + L-Lysyl-tRNA  (chloroplast)
   Genes: At3g13490
   Note: Imported from aragem model, gpr from Uniprot

23. L-Methionine:tRNAMet ligase (AMP-forming), EC 6.1.1.10
   Adenosine 5-triphosphate + L-Methionine + tRNA(Met) + 0.769711 prot_Q9M2T9 → Adenosine 5-monophosphate + Diphosphate, Pyrophosphate + L-Methionyl-tRNA  (chloroplast)
   Genes: At3g55400

24. L-phenylalanine:tRNA(Ala) ligase (AMP-forming), EC 6.1.1.20
   Adenosine 5-triphosphate + tRNA(Phe) + Phenylalanine + 0.447825 prot_standard → Adenosine 5-monophosphate + Diphosphate, Pyrophosphate + L-Phenylalanyl-tRNA(Phe)  (chloroplast)

25. L-proline:tRNA(Pro) ligase (AMP-forming), EC 6.1.1.15
   Adenosine 5-triphosphate + L-Proline + tRNA(Pro) + 0.0803532 prot_Q9FYR6 → Adenosine 5-monophosphate + Diphosphate, Pyrophosphate + L-Prolyl-tRNA(Pro)  (chloroplast)
   Genes: At5g52520
   Note: Imported from aragem model, gpr from Uniprot

26. L-serine:tRNA(Ser) ligase (AMP-forming), EC 6.1.1.11
   Adenosine 5-triphosphate + tRNA(Ser) + Serine + 2.30886 prot_Q8RWT8 → Adenosine 5-monophosphate + Diphosphate, Pyrophosphate + L-Seryl-tRNA(Ser)  (chloroplast)
   Genes: At1g11870
   Note: Imported from aragem model, gpr from Uniprot

27. L-threonine:tRNA(Thr) ligase (AMP-forming), EC 6.1.1.3
   Adenosine 5-triphosphate + L-Threonine + tRNA(Thr) + 0.447825 prot_standard → Adenosine 5-monophosphate + Diphosphate, Pyrophosphate + L-Threonyl-tRNA(Thr)  (chloroplast)

28. L-Tryptophan -tRNA(Trp) ligase (AMP-forming), EC 6.1.1.2
   Adenosine 5-triphosphate + L-Tryptophan + tRNA(Trp) + 0.513605 prot_Q8RXE9 → Adenosine 5-monophosphate + Diphosphate, Pyrophosphate + L-Tryptophanyl-tRNA(Trp)  (chloroplast)
   Genes: At2g25840

29. L-Valine:tRNAVal ligase (AMP-forming), EC 6.1.1.9
   Adenosine 5-triphosphate + L-Valine + tRNA(Val) + 2.21081 prot_F4KE63 → Adenosine 5-monophosphate + Diphosphate, Pyrophosphate + L-Valyl-tRNA(Val)  (chloroplast)
   Genes: At5g16715

30. Glu-tRNA(Gln):L-glutamine amido-ligase (ADP-forming), EC 6.3.5.7
   H2O, water + Adenosine 5-triphosphate + Glutamine + L-Glutamyl-tRNA(Gln) + 1.34607 prot_Q9LI77 → Adenosine 5-diphosphate + Orthophosphate + Glutamate + H+, proton + Glutaminyl-tRNA  (chloroplast)
   Genes: At3g25660
   Note: Evidence and GPR from Uniprot or BRENDA

31. L-aspartate:tRNA(Asp) ligase (AMP-forming), EC 6.1.1.12, 6.1.1.23
   Adenosine 5-triphosphate + Aspartate + tRNA(Asp) + 1.14995 prot_F4JJT9 → Adenosine 5-monophosphate + Diphosphate, Pyrophosphate + L-Aspartyl-tRNA(Asp)  (chloroplast)
   Genes: At4g33760
   Note: Imported from aragem model, gpr from Uniprot

Genes: At3g02660, At5g22800, At4g26300, At4g17300, At2g31170, At3g48110, At5g49030, At3g13490, At3g55400, At5g52520, At1g11870, At2g25840, At5g16715, At3g25660, At4g33760

Subsystem: Aminoacyl-tRNA biosynthesis